Cardiolipin Biosynthesis CL(18:0/22:6(4Z,7Z,10Z,13Z,16Z,19Z)/22:5(4Z,7Z,10Z,13Z,16Z)/20:3(11Z,14Z,17Z)) (SMP0651653)

Organism: Rattus norvegicus
Category: Metabolite Pathway / Metabolic

Summary
Cardiolipin (CL) is an important component of the inner mitochondrial membrane where it constitutes about 20% of the total lipid composition. It is essential for the optimal function of numerous enzymes that are involved in mitochondrial energy metabolism (Wikipedia). Cardiolipin biosynthesis occurs mainly in the mitochondria, but there also exists an alternative synthesis route for CDP-diacylglycerol that takes place in the endoplasmic reticulum. This second route may supplement this pathway. All membrane-localized enzymes are coloured dark green in the image. First, dihydroxyacetone phosphate (or glycerone phosphate) from glycolysis is used by the cytosolic enzyme glycerol-3-phosphate dehydrogenase [NAD(+)] to synthesize sn-glycerol 3-phosphate. Second, the mitochondrial outer membrane enzyme glycerol-3-phosphate acyltransferase esterifies an acyl-group to the sn-1 position of sn-glycerol 3-phosphate to form 1-acyl-sn-glycerol 3-phosphate (lysophosphatidic acid or LPA). Third, the enzyme 1-acyl-sn-glycerol-3-phosphate acyltransferase converts LPA into phosphatidic acid (PA or 1,2-diacyl-sn-glycerol 3-phosphate) by esterifying an acyl-group to the sn-2 position of the glycerol backbone. PA is then transferred to the inner mitochondrial membrane to continue cardiolipin synthesis. Fourth, magnesium-dependent phosphatidate cytidylyltransferase catalyzes the conversion of PA into CDP-diacylglycerol. Fifth, CDP-diacylglycerol--glycerol-3-phosphate 3-phosphatidyltransferase synthesizes phosphatidylglycerophosphate (PGP). Sixth, phosphatidylglycerophosphatase and protein-tyrosine phosphatase dephosphorylates PGP to form phosphatidylglycerol (PG). Last, cardiolipin synthase catalyzes the synthesis of cardiolipin by transferring a phosphatidyl group from a second CDP-diacylglycerol to PG. It requires a divalent metal cation cofactor.

References
PMID 15057822, PMID 22673903, PMID 15489334, PMID 15632090